1950410.0 (lanl/friendlyNets): Terpenoid backbone biosynthesis
Organism: Bacteroidales bacterium UBA1458
16 reactions and 7 genes.
The model file names no subsystems; reactions are grouped by the subsystem or pathway that their identifiers have in BiGG, VMH, KEGG or MetaCyc, so a group may be only a fragment of its pathway.

1. (R)-Mevalonate:NADP+ oxidoreductase (CoA acylating) (rxn01501_c0), EC 1.1.1.34
   2 NADPH + 2 H+ + HMG-CoA → Mevalonic acid + 2 NADP + CoA  (cytosol)
   Genes: MDA3822114.1

2. ATP:(R)-5-diphosphomevalonate carboxy-lyase (adding ATP; isopentenyl-diphosphate-forming) (rxn00829_c0), EC 4.1.1.33
   5-diphosphomevalonate + ATP → ADP + Phosphate + CO2 + Isopentenyldiphosphate  (cytosol)
   Genes: MDA3822112.1

3. trans,trans-Farnesyl-diphosphate:isopentenyl-diphosphate farnesyltranstransferase (rxn01486_c0), EC 2.5.1.29
   Isopentenyldiphosphate + Farnesyldiphosphate → Geranylgeranyl diphosphate + PPi + H+  (cytosol)
   Genes: MDA3824179.1

4. Isopentenyl-diphosphate delta3-delta2-isomerase (rxn00830_c0), EC 5.3.3.2
   Isopentenyldiphosphate → DMAPP  (cytosol)

5. Dimethylallyl-diphosphate:isopentenyl-diphosphate (rxn01213_c0), EC 2.5.1.1
   Isopentenyldiphosphate + DMAPP → Geranyldiphosphate + PPi + H+  (cytosol)

6. Geranyl-diphosphate:isopentenyl-diphosphate geranyltrans-transferase (rxn01466_c0), EC 2.5.1.10
   Isopentenyldiphosphate + Geranyldiphosphate → PPi + H+ + Farnesyldiphosphate  (cytosol)

7. (2E,6E)-farnesyl-diphosphate:isopentenyl-diphosphate farnesyltranstransferase (adding 4 isopentenyl units) (rxn16108_c0), EC 2.5.1.30
   4 Isopentenyldiphosphate + Farnesyldiphosphate → 4 PPi + 4 H+ + all-trans-Heptaprenyl diphosphate  (cytosol)

8. (2E,6E)-farnesyl-diphosphate:isopentenyl-diphosphate cistransferase (adding 8 isopentenyl units) (rxn04308_c0), EC 2.5.1.31
   7 Isopentenyldiphosphate + trans,trans,cis-Geranylgeranyl diphosphate → 7 PPi + 7 H+ + Bactoprenyl diphosphate  (cytosol)

9. 1-Deoxy-D-xylulose-5-phosphate isomeroreductase (rxn03958_c0), EC 1.1.1.267
   NADPH + H+ + 1-deoxy-D-xylulose5-phosphate → NADP + 2-C-methyl-D-erythritol4-phosphate  (cytosol)

10. CTP: 2-C-Methyl-D-erythritol 4-phosphate cytidylyltransferase (rxn03907_c0), EC 2.7.7.60
   2-C-methyl-D-erythritol4-phosphate + CTP → PPi + 4--cytidine5-diphospho-2-C-methyl-D-erythritol  (cytosol)
   Genes: MDA3821075.1

11. ATP:4-(Cytidine 5'-diphospho)-2-C-methyl-D-erythritol 2-phosphotransferase (rxn03908_c0), EC 2.7.1.148
   4--cytidine5-diphospho-2-C-methyl-D-erythritol + ATP → ADP + H+ + 2-phospho-4--cytidine5-diphospho-2-C-methyl-D-erythritol  (cytosol)
   Genes: MDA3823134.1

12. 2-Phospho-4-(cytidine 5'-diphospho)-2-C-methyl-D-erythritol CMP-lyase (cyclizing) (rxn03910_c0), EC 4.6.1.12
   2-phospho-4--cytidine5-diphospho-2-C-methyl-D-erythritol ⇌ 2-C-methyl-D-erythritol2-4-cyclodiphosphate + CMP  (cytosol)
   Genes: MDA3823825.1

13. (E)-4-hydroxy-3-methylbut-2-en-1-yl-diphosphate:oxidized ferredoxinoxidoreductase (hydrating) (rxn14070_c0), EC 1.17.7.1
   2 H+ + 2-C-methyl-D-erythritol2-4-cyclodiphosphate + 2 Reducedferredoxin → H2O + 1-Hydroxy-2-methyl-2-butenyl 4-diphosphate + 2 Oxidizedferredoxin  (cytosol)

14. 1-hydroxy-2-methyl-2-(E)-butenyl 4-diphosphate reductase (dmpp) (rxn08352_c0), EC 1.17.1.2
   1-Hydroxy-2-methyl-2-butenyl 4-diphosphate + NADH + H+ → DMAPP + H2O + NAD  (cytosol)
   Genes: MDA3823721.1

15. isopentenyl-diphosphate:NAD(P)+ oxidoreductase (rxn04113_c0), EC 1.17.1.2
   NADPH + H+ + 1-Hydroxy-2-methyl-2-butenyl 4-diphosphate → H2O + NADP + Isopentenyldiphosphate  (cytosol)
   Genes: MDA3823721.1

16. isopentenyl phosphate kinase (rxn20839_c0), EC 2.7.4.-, 2.7.4.26
   ATP + H+ + Isopentenyl phosphate → ADP + Isopentenyldiphosphate  (cytosol)

Genes: MDA3824179.1, MDA3822114.1, MDA3823825.1, MDA3823134.1, MDA3823721.1, MDA3822112.1, MDA3821075.1